beta-Alanine metabolism in Ehrlichia chaffeensis str. Heartland
Subsystem of 1249651.3 (emmamglass/PATHGENN), a genome-scale metabolic model of Ehrlichia chaffeensis str. Heartland. It holds 3 reactions and 3 genes.
The model file names no subsystems; reactions are grouped by the subsystem or pathway that their identifiers have in BiGG, VMH, KEGG or MetaCyc, so a group may be only a fragment of its pathway.
Identifiers like dex:HWD60_13890 are KEGG genes, often of other species, which seem to stand in for this genome's matching genes.

- 3-Hydroxypropanoyl-CoA <-> Acrylyl-CoA + H2O in the cytosol. 3-Hydroxypropionyl-CoA hydro-lyase (EC 4.2.1.116, 4.2.1.17), encoded by dex:HWD60_13890.
- L-Aspartate + H+ -> beta-Alanine + CO2 in the cytosol. L-Aspartate 1-Carboxy-Lyase (Beta-Alanine-Forming) (EC 4.1.1.11, 4.1.1.15), encoded by hey:MWE_1561.
- H+ + Malonyl-CoA -> CO2 + Acetyl-CoA in the cytosol. Malonyl-CoA Decarboxylase (EC 4.1.1.9), encoded by ech:ECH_0814.

Genes: dex:HWD60_13890, hey:MWE_1561, ech:ECH_0814